A KEGG organism pathway
Organism: Shewanella violacea (Prokaryotes > Bacteria > other Gammaproteobacteria > Shewanella) (part 1 of 2)
Derived from the reference map by orthology, which does not show that the pathway is active here.

[Reaction sequence 1]
Step 1: beta-D-Glucose 6-phosphate <=> D-Glucono-1,5-lactone 6-phosphate. beta-D-Glucose 6-phosphate + NADP+ <=> D-Glucono-1,5-lactone 6-phosphate + NADPH + H+ (R02736, EC 1.1.1.363, 1.1.1.49). Catalysed by glucose-6-phosphate 1-dehydrogenase: zwf (SVI_2317). Alternatively: beta-D-Glucose 6-phosphate + NAD+ <=> D-Glucono-1,5-lactone 6-phosphate + NADH + H+ (R10907, EC 1.1.1.363). Catalysed by glucose-6-phosphate 1-dehydrogenase: zwf.
Step 2: D-Glucono-1,5-lactone 6-phosphate <=> 6-Phospho-D-gluconate. D-Glucono-1,5-lactone 6-phosphate + H2O <=> 6-Phospho-D-gluconate (R02035, EC 3.1.1.31). Catalysed by 6-phosphogluconolactonase: pgl (SVI_2316).
Step 3: 6-Phospho-D-gluconate <=> D-Ribulose 5-phosphate. 6-Phospho-D-gluconate + NADP+ <=> D-Ribulose 5-phosphate + CO2 + NADPH + H+ (R01528, EC 1.1.1.44). Catalysed by 6-phosphogluconate dehydrogenase: gnd (SVI_3128). Alternatively: 6-Phospho-D-gluconate + NAD+ <=> D-Ribulose 5-phosphate + CO2 + NADH + H+ (R10221, EC 1.1.1.343). Catalysed by 6-phosphogluconate dehydrogenase: gnd.
Step 4: D-Ribulose 5-phosphate <=> D-Xylulose 5-phosphate (R01529, EC 5.1.3.1). Catalysed by ribulose-phosphate 3-epimerase: rpe (SVI_4001).
Step 5: From the product of step 3: D-Ribulose 5-phosphate <=> D-Ribose 5-phosphate. D-Ribose 5-phosphate <=> D-Ribulose 5-phosphate (R01056, EC 5.3.1.6). Catalysed by ribose 5-phosphate isomerase A: rpiA (SVI_0745).
Step 6: D-Ribose 5-phosphate + D-Xylulose 5-phosphate <=> Sedoheptulose 7-phosphate + D-Glyceraldehyde 3-phosphate. Sedoheptulose 7-phosphate + D-Glyceraldehyde 3-phosphate <=> D-Ribose 5-phosphate + D-Xylulose 5-phosphate (R01641, EC 2.2.1.1). Catalysed by transketolase: tkt (SVI_0714).
Step 7: Sedoheptulose 7-phosphate + D-Glyceraldehyde 3-phosphate <=> D-Erythrose 4-phosphate + D-Fructose 6-phosphate (R08575, EC 2.2.1.2). Catalysed by transaldolase: tal (SVI_0986).
Step 8: D-Erythrose 4-phosphate + D-Xylulose 5-phosphate <=> D-Fructose 6-phosphate + D-Glyceraldehyde 3-phosphate. D-Fructose 6-phosphate + D-Glyceraldehyde 3-phosphate <=> D-Erythrose 4-phosphate + D-Xylulose 5-phosphate (R01067, EC 2.2.1.1). Catalysed by transketolase: tkt.
Step 9: D-Fructose 6-phosphate <=> alpha-D-Glucose 6-phosphate. alpha-D-Glucose 6-phosphate <=> D-Fructose 6-phosphate (R13199, EC 5.3.1.9). Catalysed by glucose-6-phosphate isomerase: pgi (SVI_0985).
Step 10: alpha-D-Glucose 6-phosphate <=> beta-D-Glucose 6-phosphate (R02739, EC 5.1.3.15, 5.3.1.9). Catalysed by glucose-6-phosphate 1-epimerase: SVI_2640; glucose-6-phosphate isomerase: pgi.

[Reaction sequence 2]
Step 1: Oxaloacetate + Propanoyl-CoA <=> 2-Methylcitrate. 2-Methylcitrate + CoA <=> Propanoyl-CoA + Oxaloacetate + H2O (R00931, EC 2.3.3.5). Catalysed by 2-methylcitrate synthase: prpC (SVI_3080).
Step 2: 2-Methylcitrate <=> 2-Methyl-trans-aconitate. 2-Methylcitrate <=> 2-Methyl-trans-aconitate + H2O (R11263, EC 4.2.1.117). Catalysed by 2-methylcitrate dehydratase (2-methyl-trans-aconitate forming): acnA (SVI_3079).
Step 3: 2-Methyl-trans-aconitate <=> (Z)-But-2-ene-1,2,3-tricarboxylate (R11264, EC 5.3.3.-). Catalysed by 2-methylaconitate isomerase: SVI_3078.
Step 4: (Z)-But-2-ene-1,2,3-tricarboxylate <=> (2S,3R)-3-Hydroxybutane-1,2,3-tricarboxylate. (2S,3R)-3-Hydroxybutane-1,2,3-tricarboxylate <=> (Z)-But-2-ene-1,2,3-tricarboxylate + H2O (R04425, EC 4.2.1.99). Catalysed by aconitate hydratase 2 / 2-methylisocitrate dehydratase: acnB (SVI_0271).
Step 5: (2S,3R)-3-Hydroxybutane-1,2,3-tricarboxylate <=> Succinate. (2S,3R)-3-Hydroxybutane-1,2,3-tricarboxylate <=> Pyruvate + Succinate (R00409, EC 4.1.3.30). Catalysed by isocitrate/methylisocitrate lyase: aceA (SVI_2021); methylisocitrate lyase: prpB (SVI_3082).
Step 6: Succinate <=> Fumarate. Quinone + Succinate <=> Hydroquinone + Fumarate (R02164, EC 1.3.5.1). Catalysed by succinate dehydrogenase flavoprotein subunit: sdhA (SVI_2737); succinate dehydrogenase iron-sulfur subunit: sdhB (SVI_2736); succinate dehydrogenase cytochrome b subunit: sdhC (SVI_2739); succinate dehydrogenase membrane anchor subunit: sdhD (SVI_2738).
Step 7: Fumarate <=> (S)-Malate. (S)-Malate <=> Fumarate + H2O (R01082, EC 4.2.1.2). Catalysed by fumarate hydratase, class I: SVI_2017; fumarate hydratase, class II: fumC (SVI_0395).
Step 8: (S)-Malate <=> Oxaloacetate. (S)-Malate + NAD+ <=> Oxaloacetate + NADH + H+ (R00342, EC 1.1.1.37). Catalysed by malate dehydrogenase: mdh (SVI_0784).

[Reaction sequence 3]
Step 1: beta-D-Glucose 6-phosphate <=> D-Glucono-1,5-lactone 6-phosphate. Reaction R02736 (zwf), as in step 1 of reaction sequence 1.
Step 2: D-Glucono-1,5-lactone 6-phosphate <=> 6-Phospho-D-gluconate. Reaction R02035 (pgl), as in step 2 of reaction sequence 1.
Step 3: 6-Phospho-D-gluconate <=> 2-Dehydro-3-deoxy-6-phospho-D-gluconate. 6-Phospho-D-gluconate <=> 2-Dehydro-3-deoxy-6-phospho-D-gluconate + H2O (R02036, EC 4.2.1.12). Catalysed by phosphogluconate dehydratase: edd (SVI_2315).
Step 4: 2-Dehydro-3-deoxy-6-phospho-D-gluconate <=> D-Glyceraldehyde 3-phosphate + Pyruvate (R05605, EC 4.1.2.14). Catalysed by 2-dehydro-3-deoxyphosphogluconate aldolase / (4S)-4-hydroxy-2-oxoglutarate aldolase: eda (SVI_2314).

[Reaction sequence 4]
Step 1: Sulfate <=> Adenylyl sulfate. ATP + Sulfate <=> Diphosphate + Adenylyl sulfate (R00529, EC 2.7.7.4). Catalysed by sulfate adenylyltransferase subunit 1: cysN (SVI_1500); sulfate adenylyltransferase subunit 2: cysD (SVI_1498).
Step 2: Adenylyl sulfate <=> 3'-Phosphoadenylyl sulfate. ATP + Adenylyl sulfate <=> ADP + 3'-Phosphoadenylyl sulfate (R00509, EC 2.7.1.25). Catalysed by adenylylsulfate kinase: cysC (SVI_1502).
Step 3: 3'-Phosphoadenylyl sulfate <=> Sulfite. Thioredoxin + 3'-Phosphoadenylyl sulfate <=> Thioredoxin disulfide + Sulfite + Adenosine 3',5'-bisphosphate (R02021, EC 1.8.4.8). Catalysed by phosphoadenosine phosphosulfate reductase: cysH (SVI_0578).
Step 4: Sulfite <=> Hydrogen sulfide. Hydrogen sulfide + 3 NADP+ + 3 H2O <=> Sulfite + 3 NADPH + 3 H+ (R00858, EC 1.8.1.2). Catalysed by sulfite reductase (NADPH) flavoprotein alpha-component: cysJ (SVI_0576); sulfite reductase (NADPH) hemoprotein beta-component: cysI (SVI_0577).

[Reaction sequence 5]
Step 1: Nitrate => Nitrite. Nitrite + Acceptor + H2O <=> Nitrate + Reduced acceptor (R00798, EC 1.7.99.-). Catalysed by nitrate reductase (cytochrome): napA (SVI_2424); nitrate reductase (cytochrome), electron transfer subunit: napB (SVI_2423). Alternatively: 2 Ferrocytochrome + Nitrate <=> 2 Ferricytochrome + Nitrite + H2O (R03071, EC 1.9.6.1). Catalysed by nitrate reductase (cytochrome): napA.
Step 2: Nitrite <=> Ammonia. Ammonia + 3 NAD+ + 2 H2O <=> Nitrite + 3 NADH + 3 H+ (R00787, EC 1.7.1.15). Catalysed by nitrite reductase (NADH) large subunit: nirB-1 (SVI_2699), nirB-2 (SVI_3519); nitrite reductase (NADH) small subunit: nirD-1 (SVI_2698), nirD-2 (SVI_3520).

[Reaction sequence 6]
Step 1: Acetyl-CoA <=> Acetyl phosphate. Acetyl-CoA + Orthophosphate <=> CoA + Acetyl phosphate (R00230, EC 2.3.1.8). Catalysed by phosphate acetyltransferase: pta (SVI_1620).
Step 2: Acetyl phosphate <=> Acetate. ATP + Acetate <=> ADP + Acetyl phosphate (R00315, EC 2.7.2.1). Catalysed by acetate kinase: ackA (SVI_1621).

[Reaction sequence 7 (genes listed for only part of it)]
Step 1: CO2 + D-Ribulose 1,5-bisphosphate <=> 3-Phospho-D-glycerate. Reaction R00024. No gene is listed for this step.
Step 2: 3-Phospho-D-glycerate <=> 3-Phospho-D-glyceroyl phosphate. ATP + 3-Phospho-D-glycerate <=> ADP + 3-Phospho-D-glyceroyl phosphate (R01512, EC 2.7.2.3). Catalysed by phosphoglycerate kinase: pgk (SVI_0716).
Step 3: 3-Phospho-D-glyceroyl phosphate <=> D-Glyceraldehyde 3-phosphate. D-Glyceraldehyde 3-phosphate + Orthophosphate + NAD+ <=> 3-Phospho-D-glyceroyl phosphate + NADH + H+ (R01061, EC 1.2.1.12). Catalysed by glyceraldehyde 3-phosphate dehydrogenase (phosphorylating): gapA-2 (SVI_2154), gapA-3 (SVI_2156).
Step 4: D-Glyceraldehyde 3-phosphate <=> Glycerone phosphate (R01015, EC 5.3.1.1). Catalysed by triosephosphate isomerase (TIM): tpiA (SVI_3293).
Step 5: D-Glyceraldehyde 3-phosphate + Glycerone phosphate <=> D-Fructose 1,6-bisphosphate. D-Fructose 1,6-bisphosphate <=> Glycerone phosphate + D-Glyceraldehyde 3-phosphate (R01068, EC 4.1.2.13). Catalysed by fructose-bisphosphate aldolase, class II: fba (SVI_0717).
Step 6: D-Fructose 1,6-bisphosphate <=> D-Fructose 6-phosphate. D-Fructose 1,6-bisphosphate + H2O <=> D-Fructose 6-phosphate + Orthophosphate (R00762, EC 3.1.3.11). Catalysed by fructose-1,6-bisphosphatase I: fbp (SVI_3600).
Step 7: D-Fructose 6-phosphate + D-Glyceraldehyde 3-phosphate <=> D-Erythrose 4-phosphate + D-Xylulose 5-phosphate. Reaction R01067 (tkt), as in step 8 of reaction sequence 1.
Step 8: D-Erythrose 4-phosphate + Glycerone phosphate <=> Sedoheptulose 1,7-bisphosphate. Sedoheptulose 1,7-bisphosphate <=> Glycerone phosphate + D-Erythrose 4-phosphate (R01829, EC 4.1.2.13). Catalysed by fructose-bisphosphate aldolase, class II: fba.
Step 9: From the product of step 7: D-Erythrose 4-phosphate + D-Fructose 6-phosphate <=> Sedoheptulose 7-phosphate + D-Glyceraldehyde 3-phosphate. Reaction R08575 (tal), as in step 7 of reaction sequence 1.
Step 10: From the product of step 8: Sedoheptulose 1,7-bisphosphate <=> Sedoheptulose 7-phosphate. Reaction R01845. No gene is listed for this step.
Step 11: Sedoheptulose 7-phosphate + D-Glyceraldehyde 3-phosphate <=> D-Ribose 5-phosphate + D-Xylulose 5-phosphate. Reaction R01641 (tkt), as in step 6 of reaction sequence 1.
Step 12: D-Ribose 5-phosphate <=> D-Ribulose 5-phosphate. Reaction R01056 (rpiA), as in step 5 of reaction sequence 1.
Step 13: From the product of step 11: D-Xylulose 5-phosphate <=> D-Ribulose 5-phosphate. Reaction R01529 (rpe), as in step 4 of reaction sequence 1.
Step 14: D-Ribulose 5-phosphate <=> D-Ribulose 1,5-bisphosphate. ATP + D-Ribulose 5-phosphate <=> ADP + D-Ribulose 1,5-bisphosphate (R01523, EC 2.7.1.19). Catalysed by phosphoribulokinase: prkB (SVI_0507).

[Reaction sequence 8 (genes listed for only part of it)]
Step 1: Acetyl-CoA <=> Pyruvate. Reaction R01196 or R10866. No gene is listed for this step.
Step 2: Pyruvate <=> Phosphoenolpyruvate. ATP + Pyruvate + H2O <=> AMP + Phosphoenolpyruvate + Orthophosphate (R00199, EC 2.7.9.2). Catalysed by pyruvate, water dikinase: ppsA (SVI_1811).
Step 3: Phosphoenolpyruvate <=> Oxaloacetate. Orthophosphate + Oxaloacetate <=> H2O + Phosphoenolpyruvate + CO2 (R00345, EC 4.1.1.31). Catalysed by phosphoenolpyruvate carboxylase: ppc (SVI_4020).
Step 4: Oxaloacetate <=> (S)-Malate. Reaction R00342 (mdh), as in step 8 of reaction sequence 2.
Step 5: (S)-Malate <=> Fumarate. Reaction R01082 (SVI_2017, fumC), as in step 7 of reaction sequence 2.
Step 6: Fumarate <=> Succinate. Reaction R02164 (sdhA, sdhB, sdhC, sdhD), as in step 6 of reaction sequence 2.
Step 7: Succinate <=> Succinyl-CoA. ATP + Succinate + CoA <=> ADP + Orthophosphate + Succinyl-CoA (R00405, EC 6.2.1.5). Catalysed by succinyl-CoA synthetase alpha subunit: sucD (SVI_2732); succinyl-CoA synthetase beta subunit: sucC (SVI_2733).
Step 8: Succinyl-CoA <=> 2-Oxoglutarate. Reaction R01197. No gene is listed for this step.
Step 9: 2-Oxoglutarate <=> Isocitrate. Isocitrate + NADP+ <=> 2-Oxoglutarate + CO2 + NADPH + H+ (R00267, EC 1.1.1.42). Catalysed by isocitrate dehydrogenase: icd (SVI_1824).
Step 10: Isocitrate <=> cis-Aconitate. Isocitrate <=> cis-Aconitate + H2O (R01900, EC 4.2.1.3). Catalysed by aconitate hydratase 2 / 2-methylisocitrate dehydratase: acnB.
Step 11: cis-Aconitate <=> Citrate. Citrate <=> cis-Aconitate + H2O (R01325, EC 4.2.1.3). Catalysed by aconitate hydratase 2 / 2-methylisocitrate dehydratase: acnB.
Step 12: Citrate <=> (3S)-Citryl-CoA. Reaction R01322. No gene is listed for this step.
Step 13: (3S)-Citryl-CoA <=> Oxaloacetate + Acetyl-CoA. Reaction R00354. No gene is listed for this step.

[Reaction sequence 9 (genes listed for only part of it)]
Step 1: Glycine <=> L-Serine. 5,10-Methylenetetrahydrofolate + Glycine + H2O <=> Tetrahydrofolate + L-Serine (R00945, EC 2.1.2.1). Catalysed by glycine hydroxymethyltransferase: glyA (SVI_3200).
Step 2: L-Serine <=> Hydroxypyruvate. L-Serine + Glyoxylate <=> Hydroxypyruvate + Glycine (R00588, EC 2.6.1.45). Catalysed by alanine-glyoxylate transaminase / serine-glyoxylate transaminase / serine-pyruvate transaminase: SVI_3863.
Step 3: Hydroxypyruvate <=> D-Glycerate. D-Glycerate + NAD+ <=> Hydroxypyruvate + NADH + H+ (R01388, EC 1.1.1.29). Catalysed by glycerate dehydrogenase: hprA (SVI_0804).
Step 4: D-Glycerate <=> 2-Phospho-D-glycerate. D-Glycerate + ATP <=> 2-Phospho-D-glycerate + ADP (R08572, EC 2.7.1.165). Catalysed by glycerate 2-kinase: glxK (SVI_3020).
Step 5: 2-Phospho-D-glycerate <=> Phosphoenolpyruvate. 2-Phospho-D-glycerate <=> Phosphoenolpyruvate + H2O (R00658, EC 4.2.1.11). Catalysed by enolase 1/2/3: eno (SVI_3175).
Step 6: Phosphoenolpyruvate <=> Oxaloacetate. Reaction R00345 (ppc), as in step 3 of reaction sequence 8.
Step 7: Oxaloacetate <=> (S)-Malate. Reaction R00342 (mdh), as in step 8 of reaction sequence 2.
Step 8: (S)-Malate <=> L-Malyl-CoA. Reaction R01256. No gene is listed for this step.
Step 9: L-Malyl-CoA <=> Glyoxylate. Reaction R00473. No gene is listed for this step.
Step 10: Glyoxylate <=> Glycine. Reaction R00588 (SVI_3863), as in step 2 of reaction sequence 9.

[Further reactions]
- Acetyl-CoA <=> Malonyl-CoA. ATP + Acetyl-CoA + HCO3- <=> ADP + Orthophosphate + Malonyl-CoA (R00742, EC 6.4.1.2). Catalysed by acetyl-CoA carboxylase, biotin carboxylase subunit: accC (SVI_3782); acetyl-CoA carboxylase biotin carboxyl carrier protein: accB (SVI_3781).
- 3-Hydroxypropionyl-CoA <=> Propenoyl-CoA. 3-Hydroxypropionyl-CoA <=> Propenoyl-CoA + H2O (R03045, EC 4.2.1.17). Catalysed by 3-hydroxyacyl-CoA dehydrogenase / enoyl-CoA hydratase / 3-hydroxybutyryl-CoA epimerase: fadB-2 (SVI_2905); 3-hydroxyacyl-CoA dehydrogenase / enoyl-CoA hydratase / 3-hydroxybutyryl-CoA epimerase / enoyl-CoA isomerase: fadB-1 (SVI_0052), fadB-3 (SVI_3132).
- Propenoyl-CoA <=> Propanoyl-CoA. Propanoyl-CoA + NADP+ <=> Propenoyl-CoA + NADPH + H+ (R00919, EC 1.3.1.-). Catalysed by acrylyl-CoA reductase (NADPH): SVI_0241.
- Crotonoyl-CoA <=> (S)-3-Hydroxybutanoyl-CoA. (S)-3-Hydroxybutanoyl-CoA <=> Crotonoyl-CoA + H2O (R03026, EC 4.2.1.17). Catalysed by 3-hydroxyacyl-CoA dehydrogenase / enoyl-CoA hydratase / 3-hydroxybutyryl-CoA epimerase: fadB-2; 3-hydroxyacyl-CoA dehydrogenase / enoyl-CoA hydratase / 3-hydroxybutyryl-CoA epimerase / enoyl-CoA isomerase: fadB-1, fadB-3.
- (S)-3-Hydroxybutanoyl-CoA <=> Acetoacetyl-CoA. (S)-3-Hydroxybutanoyl-CoA + NAD+ <=> Acetoacetyl-CoA + NADH + H+ (R01975, EC 1.1.1.35). Catalysed by 3-hydroxyacyl-CoA dehydrogenase / enoyl-CoA hydratase / 3-hydroxybutyryl-CoA epimerase: fadB-2; 3-hydroxyacyl-CoA dehydrogenase / enoyl-CoA hydratase / 3-hydroxybutyryl-CoA epimerase / enoyl-CoA isomerase: fadB-1, fadB-3.
- Acetoacetyl-CoA <=> Acetyl-CoA. 2 Acetyl-CoA <=> CoA + Acetoacetyl-CoA (R00238, EC 2.3.1.16, 2.3.1.9). Catalysed by acetyl-CoA C-acetyltransferase: atoB (SVI_3103); acetyl-CoA acyltransferase: fadA-1 (SVI_0051), fadA-2 (SVI_2906), fadA-3 (SVI_3131).
- Acetaldehyde <=> Acetyl-CoA. Acetaldehyde + CoA + NAD+ <=> Acetyl-CoA + NADH + H+ (R00228, EC 1.2.1.10). Catalysed by acetaldehyde dehydrogenase / alcohol dehydrogenase: adhE (SVI_2024).
- Oxaloacetate + Acetyl-CoA <=> Citrate. Citrate + CoA <=> Acetyl-CoA + H2O + Oxaloacetate (R00351, EC 2.3.3.1, 2.3.3.5). Catalysed by citrate synthase: gltA (SVI_2741); 2-methylcitrate synthase: prpC.
- Isocitrate <=> Oxalosuccinate. Isocitrate + NADP+ <=> Oxalosuccinate + NADPH + H+ (R01899, EC 1.1.1.42). Catalysed by isocitrate dehydrogenase: icd.
- Oxalosuccinate <=> 2-Oxoglutarate. Oxalosuccinate <=> 2-Oxoglutarate + CO2 (R00268, EC 1.1.1.42). Catalysed by isocitrate dehydrogenase: icd.
- 2-Oxoglutarate <=> L-Glutamate. L-Glutamate + NADP+ + H2O <=> 2-Oxoglutarate + Ammonia + NADPH + H+ (R00248, EC 1.4.1.13). Catalysed by glutamate synthase (NADPH) large chain: gltB (SVI_0915); glutamate synthase (NADPH) small chain: gltD (SVI_0914).
- 5-Oxopentanoate <=> Glutarate. 5-Oxopentanoate + NAD+ + H2O <=> Glutarate + NADH + H+ (R02401, EC 1.2.1.20). Catalysed by succinate-semialdehyde dehydrogenase / glutarate-semialdehyde dehydrogenase: gabD (SVI_3642).
- Glutaryl-CoA <=> Crotonoyl-CoA. Glutaryl-CoA + Electron-transferring flavoprotein <=> Crotonoyl-CoA + Reduced electron-transferring flavoprotein + CO2 (R02488, EC 1.3.8.6). Catalysed by glutaryl-CoA dehydrogenase: gcdH (SVI_0812).
- L-Lysine <=> D-Lysine (R00460, EC 5.1.1.10). Catalysed by amino-acid racemase: SVI_2656.
- 5-Carboxy-2-pentenoyl-CoA <=> (3S)-3-Hydroxyadipyl-CoA. 5-Carboxy-2-pentenoyl-CoA + H2O <=> (3S)-3-Hydroxyadipyl-CoA (R06942, EC 4.2.1.17). Catalysed by 3-hydroxyacyl-CoA dehydrogenase / enoyl-CoA hydratase / 3-hydroxybutyryl-CoA epimerase: fadB-2; 3-hydroxyacyl-CoA dehydrogenase / enoyl-CoA hydratase / 3-hydroxybutyryl-CoA epimerase / enoyl-CoA isomerase: fadB-1, fadB-3.
- (3S)-3-Hydroxyadipyl-CoA <=> 3-Oxoadipyl-CoA. (3S)-3-Hydroxyadipyl-CoA + NAD+ <=> 3-Oxoadipyl-CoA + NADH + H+ (R06941, EC 1.1.1.35). Catalysed by 3-hydroxyacyl-CoA dehydrogenase / enoyl-CoA hydratase / 3-hydroxybutyryl-CoA epimerase: fadB-2; 3-hydroxyacyl-CoA dehydrogenase / enoyl-CoA hydratase / 3-hydroxybutyryl-CoA epimerase / enoyl-CoA isomerase: fadB-1, fadB-3.
- 3-Oxoadipyl-CoA <=> Succinyl-CoA. Succinyl-CoA + Acetyl-CoA <=> CoA + 3-Oxoadipyl-CoA (R00829, EC 2.3.1.16). Catalysed by acetyl-CoA acyltransferase: fadA-1, fadA-2, fadA-3.
- Acetate <=> Acetyl-CoA. ATP + Acetate + CoA <=> AMP + Diphosphate + Acetyl-CoA (R00235, EC 6.2.1.1). Catalysed by acetyl-CoA synthetase: acsA (SVI_1798).
- Formate + Tetrahydrofolate <=> 10-Formyltetrahydrofolate. Tetrahydrofolate + Formate + ATP <=> ADP + Orthophosphate + 10-Formyltetrahydrofolate (R00943, EC 6.3.4.3). Catalysed by formate--tetrahydrofolate ligase: fhs (SVI_0337).
- 10-Formyltetrahydrofolate <=> 5,10-Methenyltetrahydrofolate. 5,10-Methenyltetrahydrofolate + H2O <=> 10-Formyltetrahydrofolate + H+ (R01655, EC 3.5.4.9). Catalysed by methylenetetrahydrofolate dehydrogenase (NADP+) / methenyltetrahydrofolate cyclohydrolase: folD (SVI_2999).
- 5,10-Methenyltetrahydrofolate <=> 5,10-Methylenetetrahydrofolate. 5,10-Methylenetetrahydrofolate + NADP+ <=> 5,10-Methenyltetrahydrofolate + NADPH (R01220, EC 1.5.1.5). Catalysed by methylenetetrahydrofolate dehydrogenase (NADP+) / methenyltetrahydrofolate cyclohydrolase: folD.
- 5,10-Methylenetetrahydrofolate <=> 5-Methyltetrahydrofolate. 5-Methyltetrahydrofolate + NAD+ <=> 5,10-Methylenetetrahydrofolate + NADH + H+ (R07168, EC 1.5.1.54). Catalysed by methylenetetrahydrofolate reductase (NADH): metF (SVI_3738).
- (2R)-3-Sulfolactate <=> 3-Sulfopyruvate. (2R)-3-Sulfolactate + NAD+ <=> 3-Sulfopyruvate + NADH + H+ (R07136, EC 1.1.1.37). Catalysed by malate dehydrogenase: mdh.
- L-Aspartate <=> 4-Phospho-L-aspartate. ATP + L-Aspartate <=> ADP + 4-Phospho-L-aspartate (R00480, EC 2.7.2.4). Catalysed by aspartate kinase: lysC (SVI_3595); bifunctional aspartokinase / homoserine dehydrogenase 1: thrA (SVI_0975); bifunctional aspartokinase / homoserine dehydrogenase 2: metL (SVI_3739).
- 4-Phospho-L-aspartate <=> L-Aspartate 4-semialdehyde. L-Aspartate 4-semialdehyde + Orthophosphate + NADP+ <=> 4-Phospho-L-aspartate + NADPH + H+ (R02291, EC 1.2.1.11). Catalysed by aspartate-semialdehyde dehydrogenase: asd (SVI_2879).
- 3-Oxopropanoate <=> Acetyl-CoA. 3-Oxopropanoate + CoA + NAD+ <=> Acetyl-CoA + CO2 + NADH + H+ (R00705, EC 1.2.1.18, 1.2.1.27). Catalysed by malonate-semialdehyde dehydrogenase (acetylating) / methylmalonate-semialdehyde dehydrogenase: mmsA (SVI_3102).
- 3-Oxopropanoate <=> Acetyl-CoA. 3-Oxopropanoate + CoA + NADP+ <=> Acetyl-CoA + CO2 + NADPH + H+ (R00706, EC 1.2.1.18). Catalysed by malonate-semialdehyde dehydrogenase (acetylating) / methylmalonate-semialdehyde dehydrogenase: mmsA.
- (S)-Malate <=> Pyruvate + CO2. (S)-Malate + NADP+ <=> Pyruvate + CO2 + NADPH + H+ (R00216, EC 1.1.1.40). Catalysed by malate dehydrogenase (oxaloacetate-decarboxylating)(NADP+): SVI_0280.
- 3-(Methylthio)propanoyl-CoA <=> 3-(Methylthio)acryloyl-CoA. 3-(Methylthio)propanoyl-CoA + Acceptor <=> 3-(Methylthio)acryloyl-CoA + Reduced acceptor (R11130, EC 1.3.99.41). Catalysed by 3-(methylsulfanyl)propanoyl-CoA dehydrogenase: SVI_2081, SVI_2639.
- Glycolate <=> Glyoxylate. Glycolate + NAD+ <=> Glyoxylate + NADH + H+ (R00717, EC 1.1.1.29). Catalysed by glycerate dehydrogenase: hprA.
- Fumarate + Acetoacetate <=> 4-Fumarylacetoacetate. Acetoacetate + Fumarate <=> 4-Fumarylacetoacetate + H2O (R01364, EC 3.7.1.2). Catalysed by fumarylacetoacetate (FAA) hydrolase: SVI_1535.
- (S)-Malate <=> Glyoxylate. (S)-Malate + CoA <=> Acetyl-CoA + H2O + Glyoxylate (R00472, EC 2.3.3.9). Catalysed by malate synthase: glcB (SVI_2023).
- Pyruvate <=> Phosphoenolpyruvate. ATP + Pyruvate <=> ADP + Phosphoenolpyruvate (R00200, EC 2.7.1.40). Catalysed by pyruvate kinase: pykA (SVI_2319).
- Pyruvate <=> Acetyl-CoA. Pyruvate + CoA + NAD+ <=> Acetyl-CoA + CO2 + NADH + H+ (R00209, EC 1.2.1.104). Catalysed by pyruvate dehydrogenase E1 component: aceE (SVI_0264); dihydrolipoyl dehydrogenase: lpdA (SVI_0266); pyruvate dehydrogenase E2 component (dihydrolipoyllysine-residue acetyltransferase): aceF (SVI_0265).
- Pyruvate <=> Acetyl-CoA. Acetyl-CoA + Formate <=> CoA + Pyruvate (R00212, EC 2.3.1.54). Catalysed by formate C-acetyltransferase: pflB (SVI_1625).
- Succinate semialdehyde <=> Succinate. Succinate semialdehyde + NAD+ + H2O <=> Succinate + NADH + H+ (R00713, EC 1.2.1.16). Catalysed by succinate-semialdehyde dehydrogenase / glutarate-semialdehyde dehydrogenase: gabD.

This pathway is Microbial metabolism in diverse environments - Shewanella violacea.
KEGG pathway svo01120
Class: Pathway map
